# De Novo Triacylglycerol Biosynthesis TG(18:1(11Z)/24:1(15Z)/22:1(13Z)) (SMP0021907, PW022782)

Organism: Homo sapiens
Category: Metabolite Pathway / Metabolic

## Reactions
1. NADH + Dihydroxyacetone phosphate + Hydrogen Ion => NAD + Glycerol 3-phosphate; catalyst: Glycerol-3-phosphate dehydrogenase [NAD(+)], cytoplasmic (GPD1)
2. Glycerol 3-phosphate + cis-Vaccenoyl-CoA => Coenzyme A + LPA(18:1(11Z)/0:0); catalyst: Glycerol-3-phosphate acyltransferase 1, mitochondrial (GPAM)
3. Nervonoyl-CoA + LPA(18:1(11Z)/0:0) => Coenzyme A + PA(18:1(11Z)/24:1(15Z)); catalyst: 1-acyl-sn-glycerol-3-phosphate acyltransferase alpha (AGPAT1)
4. Water + PA(18:1(11Z)/24:1(15Z)) => DG(18:1(11Z)/24:1(15Z)/0:0) + Phosphate; catalyst: Phosphatidate phosphatase LPIN1 (LPIN1)
5. DG(18:1(11Z)/24:1(15Z)/0:0) + Erucoyl-CoA => TG(18:1(11Z)/24:1(15Z)/22:1(13Z)) + Coenzyme A; catalyst: Diacylglycerol O-acyltransferase 1 (DGAT1)

## Linked pathways
Glycolysis via Dihydroxyacetone phosphate

## Proteins
Glycerol-3-phosphate acyltransferase 1, mitochondrial (GPAM, Q9HCL2); Glycerol-3-phosphate dehydrogenase [NAD(+)], cytoplasmic (GPD1, P21695); 1-acyl-sn-glycerol-3-phosphate acyltransferase alpha (AGPAT1, Q99943); Diacylglycerol O-acyltransferase 1 (DGAT1, O75907); Phosphatidate phosphatase LPIN1 (LPIN1, Q14693)

## Metabolites
Coenzyme A; DG(18:1(11Z)/24:1(15Z)/0:0); Dihydroxyacetone phosphate; Erucoyl-CoA; Glycerol 3-phosphate; Hydrogen Ion; LPA(18:1(11Z)/0:0); NAD; NADH; Nervonoyl-CoA; PA(18:1(11Z)/24:1(15Z)); Phosphate; TG(18:1(11Z)/24:1(15Z)/22:1(13Z)); Water; cis-Vaccenoyl-CoA

## Summary
A triglyceride (TG, triacylglycerol, TAG, or triacylglyceride) is an ester derived from glycerol and three fatty acids. Triglycerides are the main constituents of body fat in humans and other animals, as well as vegetable fat. They are also present in the blood to enable the bidirectional transference of adipose fat and blood glucose from the liver, and are a major component of human skin oils. (Wikipedia) De novo biosynthesis of triglycerides is also known as the phosphatidic acid pathway, and it is mainly associated with the liver and adipose tissue. All membrane-localized enzymes are coloured dark green in the image. First, dihydroxyacetone phosphate (or glycerone phosphate) from glycolysis is used by the cytosolic enzyme glycerol-3-phosphate dehydrogenase [NAD(+)] to synthesize sn-glycerol 3-phosphate. Second, the mitochondrial outer membrane enzyme glycerol-3-phosphate acyltransferase esterifies an acyl-group to the sn-1 position of sn-glycerol 3-phosphate to form 1-acyl-sn-glycerol 3-phosphate (lysophosphatidic acid or LPA). The next three steps are localized to the endoplasmic reticulum membrane. The enzyme 1-acyl-sn-glycerol-3-phosphate acyltransferase converts LPA into phosphatidic acid (1,2-diacyl-sn-glycerol 3-phosphate) by esterifying an acyl-group to the sn-2 position of the glycerol backbone. Next, magnesium-dependent phosphatidate phosphatase catalyzes the conversion of phosphatidic acid into diacylglycerol. Last, the enzyme diacylglycerol O-acyltransferase synthesizes triacylglycerol from diacylglycerol and a fatty acyl-CoA.

## References
PMID 18238778, PMID 21873652, PMID 16214399, PMID 8944226, PMID 24549054, PMID 7772607, PMID 14702039, PMID 17974005